Biosynthesis of nucleotide sugars - Calliphora vicina (urban bluebottle blowfly)
KEGG pathway cvj01250
Organism: Calliphora vicina (urban bluebottle blowfly) (Eukaryotes > Animals > Insects > Diptera)
Genes are placed on KEGG's reference pathway by orthology. The organism may not use every step.
Only part of this genome's gene assignments is listed here.
Class: Pathway map

[UDP-Glc biosynthesis, Glc => UDP-Glc (module M00549, complete in this genome)]
(1) alpha-D-Glucose => alpha-D-Glucose 6-phosphate. ATP + alpha-D-Glucose <=> ADP + alpha-D-Glucose 6-phosphate (R01786, EC 2.7.1.1). Catalysed by hexokinase: 135949037, Hex-C (135959945), 135963693.
(2) alpha-D-Glucose 6-phosphate => D-Glucose 1-phosphate. D-Glucose 1-phosphate <=> alpha-D-Glucose 6-phosphate (R00959, EC 5.4.2.2). Catalysed by phosphoglucomutase: Pgm1 (135954726), Pgm2a (135959909).
(3) D-Glucose 1-phosphate => UDP-glucose. UTP + D-Glucose 1-phosphate <=> Diphosphate + UDP-glucose (R00289, EC 2.7.7.9). Catalysed by UTP--glucose-1-phosphate uridylyltransferase: UGP (135953257).

[UDP-GlcNAc biosynthesis, eukaryotes, Fru-6P => UDP-GlcNAc (module M00892, complete in this genome)]
(1) D-Fructose 6-phosphate => D-Glucosamine 6-phosphate. Reaction R00768.
(2) D-Glucosamine 6-phosphate => N-Acetyl-D-glucosamine 6-phosphate. Acetyl-CoA + D-Glucosamine 6-phosphate <=> CoA + N-Acetyl-D-glucosamine 6-phosphate (R02058, EC 2.3.1.4). Catalysed by glucosamine-phosphate N-acetyltransferase: Gnpnat (135964023).
(3) N-Acetyl-D-glucosamine 6-phosphate <=> N-Acetyl-alpha-D-glucosamine 1-phosphate (R08193, EC 5.4.2.3). Catalysed by phosphoacetylglucosamine mutase: nst (135953545).
(4) N-Acetyl-alpha-D-glucosamine 1-phosphate => UDP-N-acetyl-alpha-D-glucosamine. UTP + N-Acetyl-alpha-D-glucosamine 1-phosphate <=> Diphosphate + UDP-N-acetyl-alpha-D-glucosamine (R00416, EC 2.7.7.23). Catalysed by UDP-N-acetylglucosamine/UDP-N-acetylgalactosamine diphosphorylase: mmy (135952405).

[GDP-Man biosynthesis, Man => GDP-Man (module M01015, complete in this genome)]
(1) D-Mannose => D-Mannose 6-phosphate. ATP + D-Mannose <=> ADP + D-Mannose 6-phosphate (R01326, EC 2.7.1.1). Catalysed by hexokinase: 135949037, Hex-C, 135963693.
(2) D-Mannose 6-phosphate <=> D-Mannose 1-phosphate (R01818, EC 5.4.2.8). Catalysed by phosphomannomutase: Pmm2 (135953412).
(3) D-Mannose 1-phosphate => GDP-mannose. GTP + D-Mannose 1-phosphate <=> Diphosphate + GDP-mannose (R00885, EC 2.7.7.13). Catalysed by mannose-1-phosphate guanylyltransferase: Gmppb (135958133), Gmppa (135961985).

[UDP-Gal biosynthesis, Gal => UDP-Gal (module M00554, complete in this genome)]
(1) alpha-D-Galactose => alpha-D-Galactose 1-phosphate. ATP + alpha-D-Galactose <=> ADP + alpha-D-Galactose 1-phosphate (R01092, EC 2.7.1.6). Catalysed by galactokinase: 135957150.
(2) alpha-D-Galactose 1-phosphate => UDP-alpha-D-galactose. UDP-glucose + alpha-D-Galactose 1-phosphate <=> D-Glucose 1-phosphate + UDP-alpha-D-galactose (R00955, EC 2.7.7.12). Catalysed by UDPglucose--hexose-1-phosphate uridylyltransferase: Galt (135948775).

[GDP-L-Fuc biosynthesis, GDP-Man => GDP-L-Fuc (module M01016, complete in this genome)]
(1) GDP-mannose => GDP-4-dehydro-6-deoxy-D-mannose. GDP-mannose <=> GDP-4-dehydro-6-deoxy-D-mannose + H2O (R00888, EC 4.2.1.47). Catalysed by GDPmannose 4,6-dehydratase: Gmd (135951806).
(2) GDP-4-dehydro-6-deoxy-D-mannose => GDP-L-fucose. GDP-L-fucose + NADP+ <=> GDP-4-dehydro-6-deoxy-D-mannose + NADPH + H+ (R05692, EC 1.1.1.271). Catalysed by GDP-L-fucose synthase: Gmer (135960093).

[CMP-Neu5Ac/Neu5Gc biosynthesis, animals, UDP-GlcNAc => CMP-Neu5Ac => CMP-Neu5Gc (module M00955, partly present)]
(1) UDP-N-acetyl-alpha-D-glucosamine => N-Acetyl-D-mannosamine. Reaction R00414.
(2) N-Acetyl-D-mannosamine => N-Acetyl-D-mannosamine 6-phosphate. Reaction R02705.
(3) N-Acetyl-D-mannosamine 6-phosphate => N-Acetylneuraminate 9-phosphate. N-Acetylneuraminate 9-phosphate + Orthophosphate <=> N-Acetyl-D-mannosamine 6-phosphate + Phosphoenolpyruvate + H2O (R04435, EC 2.5.1.56, 2.5.1.57). Catalysed by sialic acid synthase: NANS (135949017).
(4) N-Acetylneuraminate 9-phosphate => N-Acetylneuraminate. N-Acetylneuraminate 9-phosphate + H2O <=> N-Acetylneuraminate + Orthophosphate (R01805, EC 3.1.3.29). Catalysed by N-acylneuraminate-9-phosphatase: 135958770.
(5) N-Acetylneuraminate <=> CMP-N-acetylneuraminate. CTP + N-Acetylneuraminate <=> Diphosphate + CMP-N-acetylneuraminate (R01117, EC 2.7.7.43). Catalysed by N-acylneuraminate/3-deoxy-D-glycero-D-galacto-nononate cytidylyltransferase: Csas (135955565).
(6) CMP-N-acetylneuraminate <=> CMP-N-glycoloylneuraminate. Reaction R01115.

[UDP-Xyl/L-Ara biosynthesis, UDP-Glc => UDP-Xyl => UDP-L-Ala (module M00997, partly present)]
(1) UDP-glucose => UDP-glucuronate. UDP-glucose + H2O + 2 NAD+ <=> UDP-glucuronate + 2 NADH + 2 H+ (R00286, EC 1.1.1.22). Catalysed by UDPglucose 6-dehydrogenase: sgl (135953284).
(2) UDP-glucuronate => UDP-D-xylose. UDP-glucuronate <=> UDP-D-xylose + CO2 (R01384, EC 4.1.1.35). Catalysed by UDP-glucuronate decarboxylase: Uxs (135954886).
(3) UDP-D-xylose <=> UDP-L-arabinose. Reaction R01473.

[Further reactions]
- D-Fructose 6-phosphate <=> D-Mannose 6-phosphate. D-Mannose 6-phosphate <=> D-Fructose 6-phosphate (R00772, EC 5.3.1.8). Catalysed by mannose-6-phosphate isomerase: Mpi (135963288).
- N-Acetyl-alpha-D-galactosamine 1-phosphate => UDP-N-acetyl-D-galactosamine. UTP + N-Acetyl-alpha-D-galactosamine 1-phosphate <=> Diphosphate + UDP-N-acetyl-D-galactosamine (R10183, EC 2.7.7.83). Catalysed by UDP-N-acetylglucosamine/UDP-N-acetylgalactosamine diphosphorylase: mmy.
- D-Mannose 6-phosphate => 3-Deoxy-D-glycero-D-galacto-non-2-ulopyranosonate 9-phosphate. Phosphoenolpyruvate + D-Mannose 6-phosphate + H2O <=> 3-Deoxy-D-glycero-D-galacto-non-2-ulopyranosonate 9-phosphate + Orthophosphate (R11439, EC 2.5.1.132). Catalysed by sialic acid synthase: NANS.
- 3-Deoxy-D-glycero-D-galacto-non-2-ulopyranosonate => CMP-3-deoxy-D-glycero-D-galacto-non-2-ulopyranosonate. CTP + 3-Deoxy-D-glycero-D-galacto-non-2-ulopyranosonate <=> Diphosphate + CMP-3-deoxy-D-glycero-D-galacto-non-2-ulopyranosonate (R11441, EC 2.7.7.92). Catalysed by N-acylneuraminate/3-deoxy-D-glycero-D-galacto-nononate cytidylyltransferase: Csas.
- myo-Inositol => D-Glucuronate. myo-Inositol + Oxygen <=> D-Glucuronate + H2O (R01184, EC 1.13.99.1). Catalysed by inositol oxygenase: Miox (135958930).
- N-Acetyl-D-glucosamine => N-Acetyl-D-glucosamine 6-phosphate. ATP + N-Acetyl-D-glucosamine <=> ADP + N-Acetyl-D-glucosamine 6-phosphate (R01201, EC 2.7.1.59). Catalysed by N-acetylglucosamine kinase: Nagk (135963524).
- UDP-glucose <=> UDP-alpha-D-galactose (R00291, EC 5.1.3.2). Catalysed by UDP-glucose 4-epimerase: Gale (135955903).
- alpha-D-Glucose 6-phosphate <=> D-Fructose 6-phosphate (R13199, EC 5.3.1.9). Catalysed by glucose-6-phosphate isomerase: Pgi (135959915).
- D-Fructose => D-Fructose 6-phosphate. ATP + D-Fructose <=> ADP + D-Fructose 6-phosphate (R00760, EC 2.7.1.1). Catalysed by hexokinase: 135949037, Hex-C, 135963693.
- D-Glucosamine => D-Glucosamine 6-phosphate. ATP + D-Glucosamine <=> ADP + D-Glucosamine 6-phosphate (R01961, EC 2.7.1.1). Catalysed by hexokinase: 135949037, Hex-C, 135963693.
- N-Acetyl-D-galactosamine => N-Acetyl-alpha-D-galactosamine 1-phosphate. N-Acetyl-D-galactosamine + ATP <=> N-Acetyl-alpha-D-galactosamine 1-phosphate + ADP (R08967, EC 2.7.1.157). Catalysed by N-acetylgalactosamine kinase: Galk (135954840).

[Modules complete in this genome]
- UDP-Glc biosynthesis, Glc => UDP-Glc (M00549)
- UDP-Gal biosynthesis, Gal => UDP-Gal (M00554)
- UDP-GlcNAc biosynthesis, eukaryotes, Fru-6P => UDP-GlcNAc (M00892)
- GDP-L-Fuc biosynthesis, GDP-Man => GDP-L-Fuc (M01016)
- UDP-GlcNAc biosynthesis, GlcNAc => UDP-GlcNAc (M01003)
- GDP-Man biosynthesis, Man => GDP-Man (M01015)
- GDP-Man biosynthesis, Fru-6P => GDP-Man (M01000)
